Cardiolipin Biosynthesis CL(18:1(9Z)/20:3(11Z,14Z,17Z)/18:0/20:2(11Z,14Z)) (SMP0215388)

Organism: Homo sapiens
Category: Metabolic

Summary
Cardiolipin (CL) is an important component of the inner mitochondrial membrane where it constitutes about 20% of the total lipid composition. It is essential for the optimal function of numerous enzymes that are involved in mitochondrial energy metabolism (Wikipedia). Cardiolipin biosynthesis occurs mainly in the mitochondria, but there also exists an alternative synthesis route for CDP-diacylglycerol that takes place in the endoplasmic reticulum. This second route may supplement this pathway. All membrane-localized enzymes are coloured dark green in the image. First, dihydroxyacetone phosphate (or glycerone phosphate) from glycolysis is used by the cytosolic enzyme glycerol-3-phosphate dehydrogenase [NAD(+)] to synthesize sn-glycerol 3-phosphate. Second, the mitochondrial outer membrane enzyme glycerol-3-phosphate acyltransferase esterifies an acyl-group to the sn-1 position of sn-glycerol 3-phosphate to form 1-acyl-sn-glycerol 3-phosphate (lysophosphatidic acid or LPA). Third, the enzyme 1-acyl-sn-glycerol-3-phosphate acyltransferase converts LPA into phosphatidic acid (PA or 1,2-diacyl-sn-glycerol 3-phosphate) by esterifying an acyl-group to the sn-2 position of the glycerol backbone. PA is then transferred to the inner mitochondrial membrane to continue cardiolipin synthesis. Fourth, magnesium-dependent phosphatidate cytidylyltransferase catalyzes the conversion of PA into CDP-diacylglycerol. Fifth, CDP-diacylglycerol--glycerol-3-phosphate 3-phosphatidyltransferase synthesizes phosphatidylglycerophosphate (PGP). Sixth, phosphatidylglycerophosphatase and protein-tyrosine phosphatase dephosphorylates PGP to form phosphatidylglycerol (PG). Last, cardiolipin synthase catalyzes the synthesis of cardiolipin by transferring a phosphatidyl group from a second CDP-diacylglycerol to PG. It requires a divalent metal cation cofactor.

Proteins
Glycerol-3-phosphate dehydrogenase [NAD(+)], cytoplasmic (GPD1, P21695); 1-Acyl-sn-glycerol-3-phosphate acyltransferase epsilon (AGPAT5, Q9NUQ2); Phosphatidate cytidylyltransferase 2 (CDS2, O95674); CDP-diacylglycerol--glycerol-3-phosphate 3-phosphatidyltransferase, mitochondrial (PGS1, Q32NB8); Phosphatidylglycerophosphatase and protein-tyrosine phosphatase 1 (PTPMT1, Q8WUK0); Cardiolipin synthase (CRLS1, Q9UJA2); Glycerol-3-phosphate acyltransferase

Genes in the diagram
GPAM

Metabolites
Coenzyme A; Cytidine monophosphate; Cytidine triphosphate; Dihydroxyacetone phosphate; Eicosatrienoyl-CoA; Glycerol 3-phosphate; Hydrogen Ion; LysoPA(18:1(9Z)/0:0); NAD; NADH; Oleoyl-CoA; PG(16:0/16:0); Phosphate; Pyrophosphate; Water

Reactions among these elements
1. Dihydroxyacetone phosphate + NADH => Glycerol 3-phosphate + NAD; catalyst: Glycerol-3-phosphate dehydrogenase [NAD(+)], cytoplasmic (GPD1)
2. Oleoyl-CoA + Glycerol 3-phosphate => Coenzyme A + LysoPA(18:1(9Z)/0:0); catalyst: Glycerol-3-phosphate acyltransferase (GPAM), glycerol-3-phosphate acyltransferase

References
PMID 16678169, PMID 21173190, PMID 22409430, PMID 18238778, PMID 16460752, PMID 24549054, PMID 7772607, PMID 14702039, PMID 17974005